Lactobacillus plantarum strain FlyG8.1.2 (Tjmoutinho/Lactobacillus), a genome-scale metabolic model of Lactiplantibacillus plantarum: subsystems with one or two reactions
The model file names no subsystems; reactions are grouped by the subsystem or pathway that their identifiers have in BiGG, VMH, KEGG or MetaCyc, so a group may be only a fragment of its pathway.

1. Isochorismate pyruvate-hydrolase, EC 3.3.2.1
   H2O + Isochorismate => Pyruvate + 2,3-Dihydroxy-2,3-dihydrobenzoate  (cytosol)
   Genes: 1590_._605_._peg_._93
Subsystem: Biosynthesis of siderophore group nonribosomal peptides

1. trans-2-Methyl-5-isopropylhexa-2,5-dienal dehydrogenase, EC 1.2.1.-
   H2O + NAD + trans-2-Methyl-5-isopropylhexa-2,5-dienal <=> NADH + 2 H+ + trans-2-Methyl-5-isopropylhexa-2,5-dienoic acid  (cytosol)
   Genes: 1590_._605_._peg_._2130
2. cis-2-Methyl-5-isopropylhexa-2,5-dienal dehydrogenase, EC 1.2.1.-
   H2O + NAD + cis-2-Methyl-5-isopropylhexa-2,5-dienal <=> NADH + 2 H+ + cis-2-Methyl-5-isopropylhexa-2,5-dienoic acid  (cytosol)
   Genes: 1590_._605_._peg_._2130
Subsystem: Limonene and pinene degradation

1. S-ribosylhomocysteine lyase, EC 4.4.1.21
   S-Ribosylhomocysteine => Homocysteine + 4-5-dihydroxy-2-3-pentanedione  (cytosol)
   Genes: 1590_._605_._peg_._3351
Subsystem: S-adenosyl-L-methionine cycle I

1. Guanosine aminohydrolase, EC 3.5.4.15
   H2O + H+ + Guanosine <=> NH3 + Xanthosine  (cytosol)
   Genes: 1590_._605_._peg_._2148
Subsystem: superpathway of purines degradation in plants

1. Spermidine:putrescine 4-aminobutyltransferase (propane-1,3-diamine-forming), EC 2.5.1.44, 2.5.1.45
   Putrescine + Spermidine <=> 1,3-Propanediamine + Homospermidine  (cytosol)
   Genes: 1590_._605_._peg_._2814
Subsystem: homospermidine biosynthesis

1. diphosphate phosphohydrolase, EC 3.6.1.1
   H2O + PPi => 2 Phosphate + H+  (cytosol)
   Genes: 1590_._605_._peg_._262
Subsystem: (aminomethyl)phosphonate degradation

1. Putrescine:putrescine 4-aminobutyltransferase (ammonia-forming), EC 2.5.1.44
   2 Putrescine <=> NH3 + Homospermidine  (cytosol)
   Genes: 1590_._605_._peg_._2814
Subsystem: Tropane, piperidine and pyridine alkaloid biosynthesis

1. galactarate hydro-lyase (5-dehydro-4-deoxy-D-glucarate-forming), EC 4.2.1.42
   D-Mucic acid => H2O + 5-Dehydro-4-deoxy-D-glucarate  (cytosol)
   Genes: 1590_._605_._peg_._2298 or 1590_._605_._peg_._2302 or 1590_._605_._peg_._2311
2. rxn07493, EC 2.7.7.-, 2.7.7.69
   Phosphate + H+ + GDP-L-galactose <=> GDP + L-Galactose 1-phosphate  (cytosol)
   Genes: 1590_._605_._peg_._293
Subsystem: Ascorbate and aldarate metabolism

1. 2-deoxy-D-gluconate 3-dehydrogenase, EC 1.1.1.125
   NAD + 2-Deoxy-D-gluconate <=> NADH + H+ + 3-Dehydro-2-deoxy-D-gluconate  (cytosol)
   Genes: 1590_._605_._peg_._370
Subsystem: 2-deoxy-D-glucose 6-phosphate degradation

1. 1D-myo-Inositol 1-phosphate phosphohydrolase, EC 3.1.3.25
   H2O + Inositol 1-phosphate => Phosphate + L-Inositol  (cytosol)
   Genes: 1590_._605_._peg_._2359
2. 1D-myo-Inositol 4-phosphate phosphohydrolase, EC 3.1.3.25
   H2O + Inositol 4-phosphate => Phosphate + L-Inositol  (cytosol)
   Genes: 1590_._605_._peg_._2359
Subsystem: Inositol phosphate metabolism

1. N-(D-1-carboxyethyl)-beta-alanine:NAD+ oxidoreductase (beta-alanine-forming), EC 1.5.1.26
   H2O + NAD + beta-Alanopine <=> NADH + Pyruvate + H+ + beta-Alanine  (cytosol)
   Genes: 1590_._605_._peg_._289
Subsystem: pyruvate fermentation to opines

1. L-Citrulline N5-carbamoyldihydrolase, EC 3.5.1.20
   H2O + 2 H+ + Citrulline <=> CO2 + NH3 + Ornithine  (cytosol)
   Genes: 1590_._605_._peg_._1110 or 1590_._605_._peg_._2129 or 1590_._605_._peg_._2780 or 1590_._605_._peg_._406
Subsystem: L-proline biosynthesis II (from arginine)

1. UDP-N-acetyl-D-mannosamine:N-acetyl-beta-D-glucosaminyldiphosphoundecaprenol beta-1,4-N-acetylmannosaminyltransferase, EC 2.4.1.187
   UDP-N-acetyl-D-mannosamine + Undecaprenyl diphospho N-acetyl-glucosamine <=> UDP + N-Acetyl-beta-D-mannosaminyl-1,4-N-acetyl-D- glucosaminyldiphosphoundecaprenol  (cytosol)
   Genes: 1590_._605_._peg_._980
Subsystem: poly(ribitol phosphate) wall teichoic acid biosynthesis I (B. subtilis)

1. sucrose:sucrose 1'-beta-D-fructosyltransferase, EC 2.4.1.99
   2 Sucrose <=> D-Glucose + 1F-beta-D-Fructosylsucrose  (cytosol)
   Genes: 1590_._605_._peg_._2932 or 1590_._605_._peg_._2933 or 1590_._605_._peg_._979
Subsystem: fructan biosynthesis

1. glycerol transport in/out via diffusion reversible
   Glycerol [cytosol] <=> Glycerol [extracellular]
   Genes: 1590_._605_._peg_._1162 or 1590_._605_._peg_._1588 or 1590_._605_._peg_._1644 or 1590_._605_._peg_._2286 or 1590_._605_._peg_._2378
Subsystem: glycerol degradation I

1. ATP:3'-dephospho-CoA 5-triphosphoribosyltransferase, EC 2.4.2.52, 2.7.8.25
   ATP + Dephospho-CoA <=> Adenine + 2'-(5''-triphosphoribosyl)-3'-dephospho-CoA  (cytosol)
   Genes: 1590_._605_._peg_._3056
Subsystem: citrate lyase activation

1. rxn03762, EC 2.5.1.66
   L-Arginine + Glyceraldehyde3-phosphate <=> Phosphate + H+ + L-N2-(2-Carboxyethyl)arginine  (cytosol)
   Genes: 1590_._605_._peg_._2033 or 1590_._605_._peg_._2034 or 1590_._605_._peg_._3044
Subsystem: Clavulanic acid biosynthesis

1. acetyl-CoA:acetoacetyl-CoA C-acetyltransferase (thioester-hydrolysing, carboxymethyl-forming), EC 2.3.3.10, 4.1.3.5
   H2O + Acetyl-CoA + Acetoacetyl-CoA => CoA + H+ + HMG-CoA  (cytosol)
   Genes: 1590_._605_._peg_._2634
Subsystem: Synthesis and degradation of ketone bodies

1. Glutathione: 15-HPETE oxidoreductase, EC 1.11.1.9
   2 GSH + 15(S)-HPETE <=> H2O + Oxidized glutathione + 15(S)-HETE  (cytosol)
   Genes: 1590_._605_._peg_._1539
2. Glutathione: 5-HPETE oxidoreductase, EC 1.11.1.9
   2 GSH + 5(S)-HPETE <=> H2O + Oxidized glutathione + 5-HETE  (cytosol)
   Genes: 1590_._605_._peg_._1539
Subsystem: Arachidonic acid metabolism

1. rxn07261, EC 2.7.8.1
   CMP + 2 H+ + Plasmenylethanolamine <=> CDPethanolamine + 1-Alkenyl-2-acylglycerol  (cytosol)
   Genes: 1590_._605_._peg_._1693
2. CDPethanolamine:1-alkyl-2-acylglycerol ethanolaminephosphotransferase, EC 2.7.8.1
   CDPethanolamine + 1-Alkyl-2-acylglycerol <=> CMP + 2 H+ + 1-Alkyl-2-acylglycerophosphoethanolamine  (cytosol)
   Genes: 1590_._605_._peg_._1693
Subsystem: Ether lipid metabolism

1. ATP:lipoate adenylyltransferase, EC 2.7.7.63
   ATP + Lipoate <=> PPi + Lipoyl-AMP  (cytosol)
   Genes: 1590_._605_._peg_._2821 or 1590_._605_._peg_._2897
Subsystem: Lipoic acid metabolism

1. UDP galactose:undecaprenyl-phosphate galactose phosphotransferase, EC 2.7.8.6
   UDP-galactose + Undecaprenylphosphate <=> UMP + alpha-D-Galactosyl-diphosphoundecaprenol  (cytosol)
   Genes: 1590_._605_._peg_._1375 or 1590_._605_._peg_._1903 or 1590_._605_._peg_._2307
Subsystem: succinoglycan biosynthesis

1. rxn03921, EC 1.2.1.-
   H2O + NAD + 1-Hydroxy-2-naphthaldehyde <=> NADH + 2 H+ + 1-Hydroxy-2-naphthoate  (cytosol)
   Genes: 1590_._605_._peg_._2130
2. 2-formylbenzoate:NAD+ oxidoreductase, EC 1.2.1.78
   H2O + NAD + o-Formylbenzoic acid <=> NADH + 2 H+ + Phthalate  (cytosol)
   Genes: 1590_._605_._peg_._2130
Subsystem: Polycyclic aromatic hydrocarbon degradation

1. trans-3-Chloro-2-propene-1-ol:NAD+ oxidoreductase, EC 1.1.1.1
   NAD + trans-3-Chloro-2-propene-1-ol <=> NADH + H+ + 3-Chloroallyl aldehyde  (cytosol)
   Genes: 1590_._605_._peg_._1064 or 1590_._605_._peg_._1441 or 1590_._605_._peg_._2698 or 1590_._605_._peg_._587 or 1590_._605_._peg_._98
2. cis-3-Chloro-2-propene-1-ol:NAD+ oxidoreductase, EC 1.1.1.1
   NAD + cis-3-Chloro-2-propene-1-ol <=> NADH + H+ + cis-3-Chloroallyl aldehyde  (cytosol)
   Genes: 1590_._605_._peg_._1064 or 1590_._605_._peg_._1441 or 1590_._605_._peg_._2698 or 1590_._605_._peg_._587 or 1590_._605_._peg_._98
Subsystem: Chloroalkane and chloroalkene degradation

1. S-Adenosyl-L-methionine:5,7,4'-trihydroxyflavone 4'-O-methyltransferase, EC 2.1.1.75
   S-Adenosyl-L-methionine + Apigenin <=> S-Adenosyl-homocysteine + H+ + Acacetin  (cytosol)
   Genes: 1590_._605_._peg_._131 or 1590_._605_._peg_._467
Subsystem: Flavone and flavonol biosynthesis

1. (R)-Acetoin racemase, EC 5.1.2.4
   ACTN <=> (S)-Acetoin  (cytosol)
   Genes: 1590_._605_._peg_._58
Subsystem: Butanoate metabolism

1. Farnesyl diphosphate:Isopentenyl diphosphate farnesyl cistransferase, EC 2.5.1.-
   Isopentenyldiphosphate + Farnesyldiphosphate => PPi + H+ + trans,trans,cis-Geranylgeranyl diphosphate  (cytosol)
   Genes: 1590_._605_._peg_._2618
Subsystem: rubber biosynthesis

1. nitrite:NADP+ oxidoreductase, EC 1.7.1.2, 1.7.1.3
   H2O + NADP + Nitrite <=> NADPH + H+ + Nitrate  (cytosol)
   Genes: 1590_._605_._peg_._554
Subsystem: Nitrogen metabolism

1. dimethylallyl-diphosphate:leachianone-G 2''-dimethylallyltransferase, EC 2.5.1.71
   DMAPP + Leachianone G <=> PPi + H+ + Sophoraflavanone G  (cytosol)
   Genes: 1590_._605_._peg_._17
Subsystem: sophoraflavanone G biosynthesis

1. galactitol-1-phosphate:NAD+ oxidoreductase, EC 1.1.1.251
   NAD + Galactitol 1-phosphate <=> NADH + L-Tagatose 6-phosphate  (cytosol)
   Genes: 1590_._605_._peg_._416
Subsystem: galactitol degradation

1. Phosphoenolpyruvate:glycerone phosphotransferase, EC 2.7.1.121
   Phosphoenolpyruvate + Glycerone <=> Pyruvate + Glycerone-phosphate  (cytosol)
   Genes: 1590_._605_._peg_._1589 or 1590_._605_._peg_._1589 or 1590_._605_._peg_._1590 or (1590_._605_._peg_._1591 or 1590_._605_._peg_._1592)
Subsystem: glycerol degradation V

1. primary_alcohol:NAD+ oxidoreductase, EC 1.1.1.1, 1.1.1.71
   NAD + 1-Alcohol <=> NADH + H+ + RCHO  (cytosol)
   Genes: 1590_._605_._peg_._1064 or 1590_._605_._peg_._1441 or 1590_._605_._peg_._2698 or 1590_._605_._peg_._587 or 1590_._605_._peg_._98
2. Acetyl-CoA:acetyl-CoA C-acetyltransferase, EC 2.3.1.9
   2 Acetyl-CoA => CoA + Acetoacetyl-CoA  (cytosol)
Subsystem: Fatty Acid Degradation

1. rxn11040, EC 1.1.1.343, 1.1.1.44
   NAD + 6-Phospho-D-gluconate <=> NADH + CO2 + D-Ribulose5-phosphate  (cytosol)
   Genes: 1590_._605_._peg_._1922 or 1590_._605_._peg_._767
Subsystem: heterolactic fermentation

1. F(1)-ATPase, EC 3.6.3.14, 7.1.2.2
   ADP [cytosol] + Phosphate [cytosol] + 4 H+ [extracellular] <=> H2O [cytosol] + ATP [cytosol] + 3 H+ [cytosol]
   Genes: 1590_._605_._peg_._3045 and 1590_._605_._peg_._3046 and 1590_._605_._peg_._3047 and 1590_._605_._peg_._3048
Subsystem: ATP biosynthesis

1. alanine racemase, EC 5.1.1.1
   L-Alanine <=> D-Alanine  (cytosol)
   Genes: 1590_._605_._peg_._2005 or 1590_._605_._peg_._752
2. D-AlanineD-Alanine ligase (ADP-forming), EC 6.3.2.4
   ATP + 2 D-Alanine => ADP + Phosphate + H+ + Ala-Ala  (cytosol)
Subsystem: D-Alanine metabolism

1. (S)-malate hydro-lyase (fumarate-forming), EC 4.2.1.2
   L-Malate <=> H2O + Fumarate  (cytosol)
   Genes: 1590_._605_._peg_._1783
Subsystem: Citrate cycle (TCA cycle)

1. CTP:3-deoxy-D-manno-octulosonate cytidylyltransferase, EC 2.7.7.38
   CTP + KDO => PPi + H+ + CMP-KDO  (cytosol)
   Genes: 1590_._605_._peg_._2617
Subsystem: Lipopolysaccharide biosynthesis

1. D-lactate dehydrogenase, EC 1.1.-.-, 1.1.2.4, 1.1.5.-
   D-Lactate + Ubiquinone-8 => Pyruvate + Ubiquinol-8  (cytosol)
   Genes: 1590_._605_._peg_._2625 or 1590_._605_._peg_._3184
Subsystem: superpathway of methylglyoxal degradation

1. dihydronicotinamide adenine dinucleotide-coenzyme Q reductase, EC 1.6.5.2, 1.6.5.3, 1.6.5.9
   NADH + H+ + Ubiquinone-8 => NAD + Ubiquinol-8  (cytosol)
   Genes: 1590_._605_._peg_._1458
Subsystem: aerobic respiration I (cytochrome c)

1. 2'-hydroxybiphenyl-2-sulfinate sulfohydrolase, EC 3.13.1.3
   H2O + 2'-Hydroxybiphenyl-2-sulfinate <=> Sulfite + 2-Biphenylol  (cytosol)
   Genes: 1590_._605_._peg_._1565 or 1590_._605_._peg_._1568 or 1590_._605_._peg_._1569 or 1590_._605_._peg_._1584
Subsystem: dibenzothiophene desulfurization

1. 3-Ketolactose galactohydrolase, EC 3.2.1.23
   H2O + 3-Ketolactose <=> beta-D-Glucose + 3-Keto-beta-D-galactose  (cytosol)
   Genes: 1590_._605_._peg_._338
Subsystem: lactose degradation II

1. violaxanthin-neoxanthin isomerase (epoxide-opening), EC 5.3.99.9
   Violaxanthin <=> Neoxanthin  (cytosol)
   Genes: 1590_._605_._peg_._463 or 1590_._605_._peg_._952
2. violaxanthin-neoxanthin isomerase (epoxide-opening), EC 5.3.99.9
   9'-cis-Neoxanthin <=> 9-cis-Violaxanthin  (cytosol)
   Genes: 1590_._605_._peg_._463 or 1590_._605_._peg_._952
Subsystem: Carotenoid biosynthesis

1. (Z)-phenylacetaldehyde-oxime hydro-lyase, EC 4.99.1.7
   (Z)-Phenylacetaldehyde oxime <=> H2O + Benzyl cyanide  (cytosol)
   Genes: 1590_._605_._peg_._2005
Subsystem: Cyanoamino acid metabolism

1. geranylgeranyl-diphosphate:isopentenyl-diphosphate transtransferase, EC 2.5.1.81
   Isopentenyldiphosphate + Geranylgeranyl diphosphate => PPi + H+ + pendp  (cytosol)
   Genes: 1590_._605_._peg_._1217 or 1590_._605_._peg_._1218
Subsystem: ophiobolin F biosynthesis

1. Trichloroethanol:NAD+ oxidoreductase, EC 1.1.1.1
   NADH + H+ + Chloral hydrate <=> H2O + NAD + Trichloroethanol  (cytosol)
   Genes: 1590_._605_._peg_._1064 or 1590_._605_._peg_._1441 or 1590_._605_._peg_._2698 or 1590_._605_._peg_._587 or 1590_._605_._peg_._98
Subsystem: Metabolism of xenobiotics by cytochrome P450

1. CMP-N-acetylneuraminate:alpha-N-acetylneuraminyl-2,3-beta-D-galactoside alpha-2,8-N-acetylneuraminyltransferase, EC 2.4.99.8
   CMP-N-acetylneuraminate + GM3 <=> CMP + H+ + GD3  (cytosol)
   Genes: 1590_._605_._peg_._40
2. D-Galactosyl-N-acetyl-D-galactosaminyl-(N-acetylneuraminyl)-D- galactosyl-D-glucosylceramide galactohydrolase, EC 3.2.1.23
   H2O + GM1 <=> Galactose + GM2  (cytosol)
   Genes: 1590_._605_._peg_._338
Subsystem: Glycosphingolipid biosynthesis - ganglio series

1. 4-Carboxymuconolactone carboxy-lyase, EC 4.1.1.44
   H+ + 4-Carboxymuconolactone => CO2 + 3-oxoadipate-enol-lactone  (cytosol)
   Genes: 1590_._605_._peg_._1083
2. 4-hydroxybenzoate,NADH:oxygen oxidoreductase (1-hydroxylating, decarboxylating), EC 1.14.13.64
   H2O + NAD + CO2 + Quinol => NADH + O2 + 2 H+ + 4-Hydroxybenzoate  (cytosol)
Subsystem: Benzoate degradation

1. S-methylmethionine homocysteine transmethylase, EC 2.1.1.10
   Homocysteine + S-Methyl-L-methionine <=> 2 L-Methionine + H+  (cytosol)
   Genes: 1590_._605_._peg_._2077
Subsystem: L-methionine salvage from L-homocysteine

1. 2-Isopentenyl-diphosphate:ATP delta2-isopentenyltransferase, EC 2.5.1.-, 2.5.1.112
   ATP + DMAPP <=> PPi + H+ + Isopentenyl-ATP  (cytosol)
   Genes: 1590_._605_._peg_._578
2. 2-Isopentenyl-diphosphate:ADP delta2-isopentenyltransferase, EC 2.5.1.-, 2.5.1.112
   ADP + DMAPP <=> PPi + H+ + Isopentenyl-ADP  (cytosol)
   Genes: 1590_._605_._peg_._578
Subsystem: Zeatin biosynthesis

1. rxn04658, EC 1.2.1.-
   NADPH + H+ + N2-Acetyl-L-aminoadipyl-delta-phosphate => NADP + Phosphate + N2-Acetyl-L-aminoadipate semialdehyde  (cytosol)
   Genes: 1590_._605_._peg_._2130
Subsystem: L-lysine biosynthesis V

1. (2E,6E)-farnesyl-diphosphate lyase [(3E,6E)-alpha-farnesene-forming], EC 4.2.3.46
   Farnesyldiphosphate <=> PPi + H+ + alpha-Farnesene  (cytosol)
   Genes: 1590_._605_._peg_._2601
Subsystem: Sesquiterpenoid and triterpenoid biosynthesis

1. 5-fluorouridine monophosphate:diphosphate phospho-alpha-D-ribosyl-transferase, EC 2.4.2.10
   PRPP + 5-FU <=> PPi + 5-Fluorouridine monophosphate  (cytosol)
   Genes: 1590_._605_._peg_._2887 or 1590_._605_._peg_._2888
2. 5'-deoxy-5-fluorocytidine aminohydrolase, EC 3.5.4.5
   H2O + H+ + 5'-Deoxy-5-fluorocytidine <=> NH3 + Doxifluridine  (cytosol)
   Genes: 1590_._605_._peg_._37
Subsystem: Drug metabolism - other enzymes

1. AMID5, EC 3.5.1.4
   H2O + Acrylamide => NH3 + Acrylate  (cytosol)
   Genes: 1590_._605_._peg_._1293
Subsystem: Styrene degradation

1. methyloxaloacetate carboxy-lyase (2-oxobutanoate-forming), EC 4.1.1.3
   CO2 + 2-Oxobutyrate <=> H+ + Methyloxaloacetate  (cytosol)
   Genes: 1590_._605_._peg_._166
Subsystem: C5-Branched dibasic acid metabolism

1. 4-Hydroxyphenylpyruvate:oxygen oxidoreductase (decarboxylating), EC 1.2.3.13
   O2 + 2 p-hydroxyphenylpyruvate <=> 2 CO2 + 2 4-Hydroxyphenylacetate  (cytosol)
   Genes: 1590_._605_._peg_._2810 or 1590_._605_._peg_._3162 or 1590_._605_._peg_._3164 or 1590_._605_._peg_._445 or 1590_._605_._peg_._447
2. 3,4-Dihydroxyphenylethyleneglycol:NAD+ oxidoreductase, EC 1.1.1.1
   NAD + 3,4-Dihydroxyphenylethyleneglycol <=> NADH + H+ + 3,4-Dihydroxymandelaldehyde  (cytosol)
   Genes: 1590_._605_._peg_._1064 or 1590_._605_._peg_._1441 or 1590_._605_._peg_._2698 or 1590_._605_._peg_._587 or 1590_._605_._peg_._98
Subsystem: Tyrosine metabolism

1. ATP:Sedoheptulose 7-phosphate 1-phosphotransferase, EC 2.7.1.11
   ATP + Sedoheptulose7-phosphate <=> ADP + H+ + Sedoheptulose 1,7-bisphosphate  (cytosol)
   Genes: 1590_._605_._peg_._2473 or (1590_._605_._peg_._2333 or 1590_._605_._peg_._865)
Subsystem: sedoheptulose bisphosphate bypass

1. D-glucose-6-phosphate:NADP+ 1-oxidoreductase, EC 1.1.1.363, 1.1.1.49
   NADP + D-glucose-6-phosphate <=> NADPH + H+ + 6-phospho-D-glucono-1-5-lactone  (cytosol)
   Genes: 1590_._605_._peg_._2849
Subsystem: pentose phosphate pathway (oxidative branch) I

1. D-Arabinonate hydro-lyase, EC 4.2.1.5
   D-Arabinonate <=> H2O + 2-Dehydro-3-deoxy-D-xylonate  (cytosol)
   Genes: 1590_._605_._peg_._1616
Subsystem: superpathway of pentose and pentitol degradation

1. UDP-N-acetyl-D-glucosamine:undecaprenyl-phosphate N-acetyl-D-glucosamine phosphotransferase, EC 2.7.8.33
   UDP-N-acetylglucosamine + Undecaprenylphosphate => UMP + Undecaprenyl diphospho N-acetyl-glucosamine  (cytosol)
Subsystem: enterobacterial common antigen biosynthesis

1. 4-methyl-2-oxopentanoate:NAD+ oxidoreductase (CoA-mehtylpropanoylating), EC 1.2.1.25
   NAD + CoA + 4MOP => NADH + CO2 + Isovaleryl-CoA  (cytosol)
Subsystem: L-leucine degradation I

1. (S)-3-methyl-2-oxopentanoate:NAD+ 2-oxidoreductase (CoA-methylbutanoylating), EC 1.2.1.-, 1.2.1.25
   NAD + CoA + 3MOP => NADH + CO2 + 2-Methylbutyryl-CoA  (cytosol)
Subsystem: L-isoleucine degradation I

1. Squalene synthase, EC 2.5.1.21
   NADP + 2 PPi + H+ + Supraene => NADPH + 2 Farnesyldiphosphate  (cytosol)
Subsystem: superpathway of ergosterol biosynthesis I